Methylomicrobium (SergioBordel/ModelsMethanotrophs): genome-scale metabolic model of Methylotuvimicrobium alcaliphilum
File Methylomicrobium.xml in the GitHub repository SergioBordel/ModelsMethanotrophs.

The model has 1284 reactions, 1328 metabolites and 573 genes. Metabolites by compartment: cytosol_0 1246, extracellular_0 75, unstated 7.
The model file names no subsystems; reactions are grouped by the subsystem or pathway that their identifiers have in BiGG, VMH, KEGG or MetaCyc, so a group may be only a fragment of its pathway.

Subsystems (reactions, genes):
- Reactions with no subsystem: 351, 176
- Exchange and demand reactions: 94, 0
- Transport: 80, 86
- Purine metabolism: 51, 31
- Porphyrin and chlorophyll metabolism: 42, 22
- Fatty acid biosynthesis: 38, 9
- Pyrimidine metabolism: 33, 23
- Glycine, serine and threonine metabolism: 26, 20
- Arginine and proline metabolism: 25, 18
- Cysteine and methionine metabolism: 21, 12
- Phenylalanine, tyrosine and tryptophan biosynthesis: 18, 10
- Lipopolysaccharide biosynthesis: 18, 5
- Histidine metabolism: 16, 9
- Glycolysis / Gluconeogenesis: 15, 9
- Terpenoid backbone biosynthesis: 14, 5
- Nicotinate and nicotinamide metabolism: 14, 9
- Citrate cycle (TCA cycle): 13, 17
- Alanine, aspartate and glutamate metabolism: 13, 13
- Valine, leucine and isoleucine degradation: 13, 2
- Ubiquinone and other terpenoid-quinone biosynthesis: 13, 3
- Pentose phosphate pathway: 13, 12
- Pantothenate and CoA biosynthesis: 12, 7
- Amino sugar and nucleotide sugar metabolism: 12, 10
- One carbon pool by folate: 12, 7
- Glyoxylate and dicarboxylate metabolism: 12, 43
- Vitamin B6 metabolism: 11, 6
- Valine, leucine and isoleucine biosynthesis: 10, 4
- Naphthalene degradation: 10, 4
- Metabolism of xenobiotics by cytochrome P450: 10, 0
- Riboflavin metabolism: 9, 28
- Glycerophospholipid metabolism: 9, 4
- Lysine biosynthesis: 9, 7
- Folate biosynthesis: 8, 5
- Glutathione metabolism: 7, 9
- Peptidoglycan biosynthesis: 7, 5
- Tryptophan metabolism: 7, 1
- Propanoate metabolism: 7, 3
- Methane metabolism: 7, 5
- Fatty acid elongation: 7, 1
- Pyruvate metabolism: 7, 9
- Streptomycin biosynthesis: 6, 3
- beta-Alanine metabolism: 6, 2
- Primary bile acid biosynthesis: 6, 1
- Anthocyanin biosynthesis: 6, 1
- Thiamine metabolism: 6, 6
- Lysine degradation: 6, 0
- Inositol phosphate metabolism: 5, 5
- Geraniol degradation: 5, 2
- Fructose and mannose metabolism: 4, 4
- Nitrogen metabolism: 4, 4
- Polycyclic aromatic hydrocarbon degradation: 4, 2
- Starch and sucrose metabolism: 4, 6
- Retinol metabolism: 4, 1
- Pentose and glucuronate interconversions: 4, 5
- Biotin metabolism: 4, 1
- Carotenoid biosynthesis: 3, 1
- Taurine and hypotaurine metabolism: 3, 2
- Tyrosine metabolism: 3, 1
- Fatty Acid Degradation: 3, 1
- Carbon fixation in photosynthetic organisms: 3, 6
- D-Alanine metabolism: 3, 2
- Galactose metabolism: 3, 4
- Chloroalkane and chloroalkene degradation: 3, 1
- Drug metabolism - cytochrome P450: 3, 1
- Butanoate metabolism: 3, 2
- Polyketide sugar unit biosynthesis: 3, 2
- D-Glutamine and D-glutamate metabolism: 3, 0
- Phenylpropanoid biosynthesis: 3, 1
- Sulfur metabolism: 3, 0
- Atrazine degradation: 3, 1
- Isoquinoline alkaloid biosynthesis: 3, 0
- Limonene and pinene degradation: 2, 1
- Phosphonate and phosphinate metabolism: 2, 3
- Ascorbate and aldarate metabolism: 2, 2
- Steroid biosynthesis: 2, 1
- Phenylalanine metabolism: 2, 0
- Sphingolipid metabolism: 2, 0
- Ether lipid metabolism: 2, 1
- superpathway of chorismate metabolism: 2, 1
- adenosylcobalamin biosynthesis II (aerobic): 2, 0
- aerobic respiration I (cytochrome c): 2, 2
- Cyanoamino acid metabolism: 2, 4
- Zeatin biosynthesis: 2, 0
- long-chain fatty acid activation: 2, 1
- Glycerolipid metabolism: 2, 1
- Aminobenzoate degradation: 2, 4
- Lipid A-core biosynthesis (E. coli K-12): 2, 0
- Benzoate degradation: 1, 0
- superpathway of purines degradation in plants: 1, 2
- (aminomethyl)phosphonate degradation: 1, 2
- Chlorocyclohexane and chlorobenzene degradation: 1, 0
- iron reduction and absorption: 1, 0
- pyruvate fermentation to opines: 1, 0
- Clavulanic acid biosynthesis: 1, 1
- Indole alkaloid biosynthesis: 1, 0
- superoxide radicals degradation: 1, 0
- rubber biosynthesis: 1, 1
- ATP biosynthesis: 1, 0
- alpha-Linolenic acid metabolism: 1, 0
- Caprolactam degradation: 1, 1
- lactose degradation II: 1, 0
- C5-Branched dibasic acid metabolism: 1, 1
- L-lysine biosynthesis V: 1, 1
- Sesquiterpenoid and triterpenoid biosynthesis: 1, 1
- glycerol-3-phosphate to cytochrome bo oxidase electron transfer: 1, 0
- Carbon fixation pathways in prokaryotes: 1, 2
- superpathway of cytosolic glycolysis (plants), pyruvate dehydrogenase and TCA cycle: 1, 2
- Drug metabolism - other enzymes: 1, 1
- superpathway of histidine, purine, and pyrimidine biosynthesis: 1, 0
- L-cysteine degradation III: 1, 1
- 2'-deoxymugineic acid phytosiderophore biosynthesis: 1, 0
- superpathway of (Kdo)2-lipid A biosynthesis: 1, 0
- Monoterpenoid biosynthesis: 1, 0
- Isoflavonoid biosynthesis: 1, 0
- Glycosphingolipid biosynthesis - ganglio series: 1, 0
- Arachidonic acid metabolism: 1, 0
- superpathway of pentose and pentitol degradation: 1, 0
- superpathway of phospholipid biosynthesis I (bacteria): 1, 2
- sophoraflavanone G biosynthesis: 1, 1
- citrate lyase activation: 1, 1
- glycerol degradation V: 1, 2
- heterolactic fermentation: 1, 1
- trehalose biosynthesis I: 1, 1